One subsystem of ModelinRefCondition_cgly_c (bgoli/cbmpy-dev), a genome-scale metabolic model of an organism or community that the file does not name: 17 reactions.
The model file names no subsystems; reactions are grouped by the subsystem or pathway that their identifiers have in BiGG, VMH, KEGG or MetaCyc, so a group may be only a fragment of its pathway.

- ATP + H2O + L-Glutamine + UTP → ADP + 2 H+ + Phosphate + L-Glutamate + CTP in the cytosol. CTP synthase (glutamine) (EC 6.3.4.2), no gene assigned.
- L-Aspartate + Carbamoyl phosphate → H+ + Phosphate + N-Carbamoyl-L-aspartate in the cytosol. aspartate carbamoyltransferase (EC 2.1.3.2), no gene assigned.
- H2O + (S)-Dihydroorotate ⇌ H+ + N-Carbamoyl-L-aspartate in the cytosol. dihydroorotase (EC 3.5.2.3), no gene assigned.
- (S)-2-[5-Amino-1-(5-phospho-D-ribosyl)imidazole-4-carboxamido]succinate ⇌ 5-Amino-1-(5-Phospho-D-ribosyl)imidazole-4-carboxamide + Fumarate in the cytosol. adenylosuccinate lyase (EC 4.3.2.2), no gene assigned.
- 5-Amino-1-(5-Phospho-D-ribosyl)imidazole-4-carboxamide + 10-Formyltetrahydrofolate ⇌ 5-Formamido-1-(5-phospho-D-ribosyl)imidazole-4-carboxamide + 5,6,7,8-Tetrahydrofolate in the cytosol. phosphoribosylaminoimidazolecarboxamide formyltransferase (EC 2.1.2.3), no gene assigned.
- H2O + IMP ⇌ 5-Formamido-1-(5-phospho-D-ribosyl)imidazole-4-carboxamide in the cytosol. IMP cyclohydrolase (EC 2.1.2.3, 3.5.4.10), no gene assigned.
- 10-Formyltetrahydrofolate + N1-(5-Phospho-D-ribosyl)glycinamide ⇌ H+ + 5,6,7,8-Tetrahydrofolate + N2-Formyl-N1-(5-phospho-D-ribosyl)glycinamide in the cytosol. phosphoribosylglycinamide formyltransferase (EC 2.1.2.2), no gene assigned.
- ATP + H2O + L-Glutamine + N2-Formyl-N1-(5-phospho-D-ribosyl)glycinamide → ADP + H+ + Phosphate + L-Glutamate + 2-(Formamido)-N1-(5-phospho-D-ribosyl)acetamidine in the cytosol. phosphoribosylformylglycinamidine synthase (EC 6.3.5.3), no gene assigned.
- ATP + 2-(Formamido)-N1-(5-phospho-D-ribosyl)acetamidine → ADP + 2 H+ + Phosphate + 5-amino-1-(5-phospho-D-ribosyl)imidazole in the cytosol. phosphoribosylaminoimidazole synthase (EC 6.3.3.1), no gene assigned.
- N6-(1,2-Dicarboxyethyl)-AMP ⇌ AMP + Fumarate in the cytosol. adenylsuccinate lyase (EC 4.3.2.2), no gene assigned.
- NAD+ + H2O + IMP → H+ + NADH + Xanthosine 5'-phosphate in the cytosol. IMP dehydrogenase (EC 1.1.1.205), no gene assigned.
- ATP + Ammonium + Xanthosine 5'-phosphate → 2 H+ + Diphosphate + AMP + GMP in the cytosol. GMP synthase (EC 6.3.5.2), no gene assigned.
- ATP + H2O + L-Glutamine + Xanthosine 5'-phosphate → 2 H+ + Diphosphate + L-Glutamate + AMP + GMP in the cytosol. GMP synthase (EC 6.3.5.2), no gene assigned.
- GTP + L-Aspartate + IMP → 2 H+ + Phosphate + N6-(1,2-Dicarboxyethyl)-AMP + GDP in the cytosol. adenylosuccinate synthase (EC 6.3.4.4), no gene assigned.
- H+ + Orotidine 5'-phosphate → CO2 + UMP in the cytosol. orotidine-5'-phosphate decarboxylase (EC 4.1.1.23), no gene assigned.
- Diphosphate + Orotidine 5'-phosphate ⇌ 5-Phospho-alpha-D-ribose 1-diphosphate + Orotate in the cytosol. orotate phosphoribosyltransferase (EC 2.4.2.10), no gene assigned.
- H2O + L-Glutamine + 5-Phospho-alpha-D-ribose 1-diphosphate → Diphosphate + L-Glutamate + 5-Phospho-beta-D-ribosylamine in the cytosol. glutamine phosphoribosyldiphosphate amidotransferase (EC 2.4.2.14), no gene assigned.

Subsystem: Purine and Pyrimidine Biosynthesis